SRR9205603.asm1 (Gibbons-Lab/2021_microbiome_course_data): Amino acids and related molecules
Organism: an organism or community that the file does not name
17 reactions and 13 genes.
The model file names no subsystems; reactions are grouped by the subsystem or pathway that their identifiers have in BiGG, VMH, KEGG or MetaCyc, so a group may be only a fragment of its pathway.

- Acetyl-CoA + H2O + 2,3,4,5-Tetrahydrodipicolinate ⇌ N Acetyl L 2 amino 6 oxopimelate + CoA in the cytosol. Tetrahydrodipicolinate acetyltransferase (EC 2.3.1.-, 2.3.1.89), encoded by k141_126_23 or k141_39_36. Rhea 13085, 13086; KEGG R04364; MetaNetX MNXR95864.
- N Acetyl L 2 amino 6 oxopimelate + L-Glutamate → N6 Acetyl LL 2 6 diaminopimelate + 2-Oxoglutarate in the cytosol. Acetyl L L diaminopimelate aminotransferase, encoded by k141_86_200. MetaNetX MNXR95903.
- N6 Acetyl LL 2 6 diaminopimelate + H2O ⇌ LL-2,6-Diaminoheptanedioate + Acetate in the cytosol. N6 acetyl LL 2 6 diaminoheptanedioate amidohydrolase, no gene assigned. MetaNetX MNXR95477.
- L-Glutamate + 3-(Imidazol-4-yl)-2-oxopropyl phosphate ⇌ 2-Oxoglutarate + L-Histidinol phosphate in the cytosol. Histidinol phosphate transaminase (EC 2.6.1.9), encoded by k141_59_174. Rhea 23744, 23745; KEGG R03243; MetaNetX MNXR95852.
- (R)-2,3-Dihydroxy-3-methylpentanoate → R 2 Oxo 3 methylpentanoate + H2O in the cytosol. Dihydroxy acid dehydratase  2 3 dihydroxy 3 methylpentanoate, encoded by k141_146_17. MetaNetX MNXR97360.
- H2O + L-Isoleucine + NAD+ ⇌ R 2 Oxo 3 methylpentanoate + H+ + NADH + Ammonium in the cytosol. Isoleucine dehydrogenase (EC 1.4.1.20, 1.4.1.9), no gene assigned. MetaNetX MNXR100816.
- L-Glutamine + 5-[(5-phospho-1-deoxyribulos-1-ylamino)methylideneamino]-1-(5-phosphoribosyl)imidazole-4-carboxamide → 5-Amino-1-(5-Phospho-D-ribosyl)imidazole-4-carboxamide + D-erythro-1-(Imidazol-4-yl)glycerol 3-phosphate + L-Glutamate + H+ in the cytosol. Imidazole glycerol 3 phosphate synthase (EC 2.4.2.-, 4.1.3.-), encoded by k141_82_25 or (k141_82_25 and k141_82_27). Rhea 24793, 24794; KEGG R04558; MetaNetX MNXR100811.
- 4-Imidazolone-5-propanoate + H2O → N-Formimidoyl-L-glutamate in the cytosol. Imidazolonepropionase (EC 3.5.2.7), encoded by k141_60_13. Rhea 23660, 23661; KEGG R02288; MetaNetX MNXR100896.
- L Methionine S oxide + Reduced thioredoxin → H2O + L-Methionine + Oxidized thioredoxin in the cytosol. L methionine S oxide reductase  trdrd (EC 1.8.4.13, 1.8.4.14), encoded by k141_32_22. KEGG R02025; MetaNetX MNXR101484.
- Hydrogen peroxide + L-Methionine → H2O + L methionine R oxide in the cytosol. L methionine R oxide  H2O2, encoded by k141_32_22. MetaNetX MNXR101486.
- L methionine R oxide + Reduced thioredoxin → H2O + L-Methionine + Oxidized thioredoxin in the cytosol. L methionine R oxide reductase  trdrd, encoded by k141_32_22. MetaNetX MNXR101485.
- H2O + 1-(5-Phosphoribosyl)-AMP → 1-(5-Phosphoribosyl)-5-[(5-phosphoribosylamino)methylideneamino]imidazole-4-carboxamide in the cytosol. Phosphoribosyl AMP cyclohydrolase (EC 3.5.4.19), encoded by k141_82_24. Rhea 20049, 20050; KEGG R04037; MetaNetX MNXR103154.
- H2O + S-Ribosyl-L-homocysteine → L-Homocysteine + D-Ribose in the cytosol. 5 deoxyribos 5 ylhomocysteinase (EC 4.4.1.21), no gene assigned. MetaNetX MNXR104027.
- L-Cysteate + H+ → CO2 + Taurine in the cytosol. Sulfinoalanine decarboxylase (EC 4.1.1.15, 4.1.1.29), no gene assigned. Rhea 25221, 25222; KEGG R01682; MetaNetX MNXR101032.
- Methanethiol + O-Succinyl-L-homoserine → H+ + L-Methionine + Succinate in the cytosol. O succinylhomoserine lyase  methanethiol (EC 4.2.99.9), encoded by k141_51_19. MetaNetX MNXR104383.
- L-Cysteine + H2O → Hydrogen sulfide + Ammonium + Pyruvate in the cytosol. Tryptophanase  L cysteine (EC 4.4.1.1, 4.4.1.28, 4.4.1.8), encoded by k141_86_181. Rhea 24931, 24932; KEGG R00782; MetaNetX MNXR96994.
- 2-keto-4-methylthiobutyrate + L-Aspartate → L-Methionine + Oxaloacetate in the cytosol. 2 keto 4 methylthiobutyrate transamination, encoded by k141_150_11. MetaNetX MNXR105129.

Genes: k141_126_23, k141_39_36, k141_86_200, k141_146_17, k141_59_174, k141_82_25, k141_82_27, k141_60_13, k141_32_22, k141_82_24, k141_51_19, k141_86_181, k141_150_11